1249654.3 (emmamglass/PATHGENN): Phenylalanine, tyrosine and tryptophan biosynthesis
Organism: Ehrlichia chaffeensis str. Osceola
3 reactions and 1 gene.
The model file names no subsystems; reactions are grouped by the subsystem or pathway that their identifiers have in BiGG, VMH, KEGG or MetaCyc, so a group may be only a fragment of its pathway.
The model names genes by KEGG entries, such as echs:ECHOSC_0830. These are probably homologs, not this organism's own genes.

1. 3-Phosphoshikimate 1-Carboxyvinyltransferase (rxn33166_c), EC 2.5.1.19
   3-phosphoshikimate + Phosphoenolpyruvate → 5-O--1-Carboxyvinyl-3-phosphoshikimate + Phosphate  (cytosol)
   Genes: echs:ECHOSC_0830

2. Chorismate pyruvatemutase (rxn01256_c), EC 5.4.99.5
   Chorismate → Prephenate  (cytosol)

3. Prephenate Hydro-Lyase (Decarboxylating; Phenylpyruvate-Forming) (rxn01000_c), EC 4.2.1.51, 4.2.1.91
   Prephenate + H+ → H2O + CO2 + Phenylpyruvate  (cytosol)